A KEGG organism pathway
Organism: Corynebacterium ulcerans 05146 (Prokaryotes > Bacteria > Actinomycetota > Corynebacterium)
The steps and any description are KEGG's general ones. This genome's genes are matched to them by orthology.
Only part of this genome's gene assignments is listed here.

Reaction sequence 1
(1) Propanoyl-CoA => (S)-Methylmalonyl-CoA. ATP + Propanoyl-CoA + HCO3- <=> ADP + Orthophosphate + (S)-Methylmalonyl-CoA (R01859, EC 6.4.1.3). Catalysed by acetyl-CoA/propionyl-CoA/long-chain acyl-CoA carboxylase, biotin carboxylase, biotin carboxyl carrier protein: accBC (Cul05146_0567); propionyl-CoA/long-chain acyl-CoA carboxylase carboxyl transferase subunit: pccB1 (Cul05146_0576), pccB2 (Cul05146_0577); acyl-CoA carboxylase epsilon subunit: accE (Cul05146_0575).
(2) (S)-Methylmalonyl-CoA <=> (R)-Methylmalonyl-CoA. (R)-Methylmalonyl-CoA <=> (S)-Methylmalonyl-CoA (R02765, EC 5.1.99.1). Catalysed by methylmalonyl-CoA/ethylmalonyl-CoA epimerase: Cul05146_0968.
(3) (R)-Methylmalonyl-CoA <=> Succinyl-CoA (R00833, EC 5.4.99.2). Catalysed by methylmalonyl-CoA mutase: sbm (Cul05146_1205), mutA (Cul05146_1206).

Further reactions
- L-Leucine <=> 4-Methyl-2-oxopentanoate. L-Leucine + 2-Oxoglutarate <=> 4-Methyl-2-oxopentanoate + L-Glutamate (R01090, EC 2.6.1.42). Catalysed by branched-chain amino acid aminotransferase: ilvE (Cul05146_1593).
- Enzyme N6-(dihydrolipoyl)lysine => Enzyme N6-(lipoyl)lysine. Enzyme N6-(dihydrolipoyl)lysine + NAD+ <=> Enzyme N6-(lipoyl)lysine + NADH + H+ (R07618, EC 1.8.1.4). Catalysed by dihydrolipoyl dehydrogenase: lpd (Cul05146_0306).
- (S)-3-Hydroxyisobutyrate <=> (S)-Methylmalonate semialdehyde. (S)-3-Hydroxyisobutyrate + NAD+ <=> (S)-Methylmalonate semialdehyde + NADH + H+ (R05066, EC 1.1.1.31). Catalysed by 3-hydroxyisobutyrate dehydrogenase: mmsB1 (Cul05146_0219), mmsB2 (Cul05146_0349).
- L-Valine <=> 3-Methyl-2-oxobutanoic acid. L-Valine + 2-Oxoglutarate <=> 3-Methyl-2-oxobutanoic acid + L-Glutamate (R01214, EC 2.6.1.42). Catalysed by branched-chain amino acid aminotransferase: ilvE.
- L-Isoleucine <=> (S)-3-Methyl-2-oxopentanoic acid. L-Isoleucine + 2-Oxoglutarate <=> (S)-3-Methyl-2-oxopentanoic acid + L-Glutamate (R02199, EC 2.6.1.42). Catalysed by branched-chain amino acid aminotransferase: ilvE.
- L-3-Aminoisobutanoate <=> (S)-Methylmalonate semialdehyde. L-3-Aminoisobutanoate + 2-Oxoglutarate <=> (S)-Methylmalonate semialdehyde + L-Glutamate (R04188, EC 2.6.1.22). Catalysed by 4-aminobutyrate aminotransferase / (S)-3-amino-2-methylpropionate transaminase / 5-aminovalerate transaminase: gabT (Cul05146_2289).

Name of this pathway: Valine, leucine and isoleucine degradation - Corynebacterium ulcerans 05146
KEGG pathway cuz00280
Class: Metabolism > Amino acid metabolism

Modules complete in this genome
- Propanoyl-CoA metabolism, propanoyl-CoA => succinyl-CoA (M00741)
